Organism: Homo sapiens
Category: Metabolic

## Description
A triglyceride (TG, triacylglycerol, TAG, or triacylglyceride) is an ester derived from glycerol and three fatty acids. Triglycerides are the main constituents of body fat in humans and other animals, as well as vegetable fat. They are also present in the blood to enable the bidirectional transference of adipose fat and blood glucose from the liver, and are a major component of human skin oils. (Wikipedia) De novo biosynthesis of triglycerides is also known as the phosphatidic acid pathway, and it is mainly associated with the liver and adipose tissue. All membrane-localized enzymes are coloured dark green in the image. First, dihydroxyacetone phosphate (or glycerone phosphate) from glycolysis is used by the cytosolic enzyme glycerol-3-phosphate dehydrogenase [NAD(+)] to synthesize sn-glycerol 3-phosphate. Second, the mitochondrial outer membrane enzyme glycerol-3-phosphate acyltransferase esterifies an acyl-group to the sn-1 position of sn-glycerol 3-phosphate to form 1-acyl-sn-glycerol 3-phosphate (lysophosphatidic acid or LPA). The next three steps are localized to the endoplasmic reticulum membrane. The enzyme 1-acyl-sn-glycerol-3-phosphate acyltransferase converts LPA into phosphatidic acid (1,2-diacyl-sn-glycerol 3-phosphate) by esterifying an acyl-group to the sn-2 position of the glycerol backbone. Next, magnesium-dependent phosphatidate phosphatase catalyzes the conversion of phosphatidic acid into diacylglycerol. Last, the enzyme diacylglycerol O-acyltransferase synthesizes triacylglycerol from diacylglycerol and a fatty acyl-CoA.

## Steps
1. NADH + Dihydroxyacetone phosphate + Hydrogen Ion => NAD + Glycerol 3-phosphate; enzyme: Glycerol-3-phosphate dehydrogenase [NAD(+)], cytoplasmic (GPD1)
2. Anteisopentacosanoyl-CoA + Glycerol 3-phosphate => Coenzyme A + LPA(a-25:0/0:0); enzyme: Glycerol-3-phosphate acyltransferase 1, mitochondrial (GPAM)
3. LPA(a-25:0/0:0) + Isotridecanoyl-CoA => Coenzyme A + PA(a-25:0/i-13:0); enzyme: 1-acyl-sn-glycerol-3-phosphate acyltransferase alpha (AGPAT1)
4. Water + PA(a-25:0/i-13:0) => DG(a-25:0/i-13:0/0:0) + Phosphate; enzyme: Phosphatidate phosphatase LPIN1 (LPIN1)
5. DG(a-25:0/i-13:0/0:0) + Docosanoyl-CoA => Coenzyme A + TG(a-25:0/i-13:0/22:0); enzyme: Diacylglycerol O-acyltransferase 1 (DGAT1)

## Linked pathways
Glycolysis via Dihydroxyacetone phosphate

## Proteins
Glycerol-3-phosphate acyltransferase 1, mitochondrial (GPAM, Q9HCL2); Glycerol-3-phosphate dehydrogenase [NAD(+)], cytoplasmic (GPD1, P21695); 1-acyl-sn-glycerol-3-phosphate acyltransferase alpha (AGPAT1, Q99943); Diacylglycerol O-acyltransferase 1 (DGAT1, O75907); Phosphatidate phosphatase LPIN1 (LPIN1, Q14693)

## Metabolites
Anteisopentacosanoyl-CoA; Coenzyme A; DG(a-25:0/i-13:0/0:0); Dihydroxyacetone phosphate; Docosanoyl-CoA; Glycerol 3-phosphate; Hydrogen Ion; Isotridecanoyl-CoA; LPA(a-25:0/0:0); NAD; NADH; PA(a-25:0/i-13:0); Phosphate; TG(a-25:0/i-13:0/22:0); Water

## References
PMID 18238778, PMID 21873652, PMID 16214399, PMID 8944226, PMID 24549054, PMID 7772607, PMID 14702039, PMID 17974005

Pathway: De Novo Triacylglycerol Biosynthesis TG(a-25:0/i-13:0/22:0) (SMP0039298, PW040202)